One subsystem of Aliivibrio_sp_A31_bc75_testmultiplegenomes (TheMEMOLab/SalmonMicrobialGenomeAtlas_SMGA), a genome-scale metabolic model of an organism or community that the file does not name: 7 reactions and 8 genes.

1. 5 carboxymethyl 2 hydroxymuconate delta isomerase
   5-Carboxymethyl-2-hydroxymuconate <=> 5-Carboxy-2-oxohept-3-enedioate  (cytosol)
   Genes: Aliivibrio_sp._A31_bc75__testmultiplegenomes.RAST.CDS.1687

2. Arogenate dehydrogenase (NAD+)
   L-Arogenate + NAD+ <=> CO2 + NADH + L-tyrosine  (cytosol)
   Genes: Aliivibrio_sp._A31_bc75__testmultiplegenomes.RAST.CDS.1328

3. 2-iminoacetate synthase
   S-Adenosyl-L-methionine + NADPH + L-tyrosine <=> 5-Deoxyadenosine + H+ + Iminoglycine + L-methionine + NADP+ + p-Cresol  (cytosol)
   Genes: Aliivibrio_sp._A31_bc75__testmultiplegenomes.RAST.CDS.1844

4. Tyrosine Transaminase, EC 2.6.1.1, 2.6.1.5, 2.6.1.57
   2-Oxoglutarate + L-tyrosine <=> 3-(4-hydroxyphenyl)pyruvate + L-glutamate  (cytosol)
   Genes: (Aliivibrio_sp._A31_bc75__testmultiplegenomes.RAST.CDS.3063 or Aliivibrio_sp._A31_bc75__testmultiplegenomes.RAST.CDS.296) or Aliivibrio_sp._A31_bc75__testmultiplegenomes.RAST.CDS.844

5. prephenate dehydrogenase, EC 1.3.1.12
   NAD+ + Prephenate => 3-(4-hydroxyphenyl)pyruvate + CO2 + NADH  (cytosol)
   Genes: Aliivibrio_sp._A31_bc75__testmultiplegenomes.RAST.CDS.1328 or Aliivibrio_sp._A31_bc75__testmultiplegenomes.RAST.CDS.2700

6. PrephenateNADP+ oxidoreductase(decarboxylating), EC 1.3.1.13
   NADP+ + Prephenate => 3-(4-hydroxyphenyl)pyruvate + CO2 + NADPH  (cytosol)
   Genes: Aliivibrio_sp._A31_bc75__testmultiplegenomes.RAST.CDS.1328

7. S-Formylglutathione Hydralase
   S-formylglutathionate(1-) + H2O => Formate + Reduced glutathione + H+  (cytosol)
   Genes: Aliivibrio_sp._A31_bc75__testmultiplegenomes.RAST.CDS.1246

Genes: Aliivibrio_sp._A31_bc75__testmultiplegenomes.RAST.CDS.1844, Aliivibrio_sp._A31_bc75__testmultiplegenomes.RAST.CDS.1687, Aliivibrio_sp._A31_bc75__testmultiplegenomes.RAST.CDS.1328, Aliivibrio_sp._A31_bc75__testmultiplegenomes.RAST.CDS.2700, Aliivibrio_sp._A31_bc75__testmultiplegenomes.RAST.CDS.1246, Aliivibrio_sp._A31_bc75__testmultiplegenomes.RAST.CDS.3063, Aliivibrio_sp._A31_bc75__testmultiplegenomes.RAST.CDS.296, Aliivibrio_sp._A31_bc75__testmultiplegenomes.RAST.CDS.844

Subsystem: Tyrosine metabolism